A KEGG organism pathway
Organism: Mycoplasmopsis agalactiae 5632 (Prokaryotes > Bacteria > Mycoplasmatota > Mycoplasmopsis)
Derived from the reference map by orthology, which does not show that the pathway is active here.

[Genes]
ssb (MAGa2900): Single stranded DNA binding protein [K03111]
ssb (MAGa4130): Single strand binding protein(Helix destabilizing protein) [K03111]
MAGa4650: Conserved hypothetical protein [K03584]
recR (MAGa7820): Recombination protein RecR [K06187]
recA (MAGa6140): RecA protein [K03553]
ruvA (MAGa2390): Holliday junction DNA helicase ruvA [K03550]
ruvB (MAGa2400): Holliday junction DNA helicase ruvB [K03551; EC 5.6.2.4]
recD (MAGa8660): Exodeoxyribonuclease V alpha chain [K03581; EC 3.1.11.5]
MAGa2180: Pseudogene of Exodeoxyribonuclease V alphachain(RecD) (N terminal part) [K03581; EC 3.1.11.5]
dnaE (MAGa1670): DNA polymerase III, alpha subunit [K02337; EC 2.7.7.7]
polC (MAGa0680): DNA polymerase III alpha subunit [K03763; EC 2.7.7.7]
dnaN (MAGa0020): DNA polymerase III, beta chain [K02338; EC 2.7.7.7]
dnaX (MAGa7840): DNA polymerase III subunit gamma and TAU [K02343; EC 2.7.7.7]
MAGa4760: Conserved hypothetical protein [K02340; EC 2.7.7.7]
dnaH (MAGa7800): DNA polymerase III subunit [K02341; EC 2.7.7.7]

This pathway is Homologous recombination - Mycoplasmopsis agalactiae 5632.
KEGG pathway mal03440
Class: Genetic Information Processing > Replication and repair
